Aminosugar metabolism in an organism or community that the file does not name
Subsystem of Recon2.2_FBC_trimmed_final (PhysiCelldFBA/dfba_sbml_models), a genome-scale metabolic model of an organism or community that the file does not name. It holds 8 reactions and 9 genes.
The model file names no subsystems; reactions are grouped by the subsystem or pathway that their identifiers have in BiGG, VMH, KEGG or MetaCyc, so a group may be only a fragment of its pathway.

- aldehydo-N-acetyl-D-glucosamine ⇌ aldehydo-N-acetyl-D-mannosamine in the cytoplasm. N-acetylglucosamine 2-epimerase (EC 5.1.3.8), encoded by HGNC_9959.
- acetyl-CoA(4-) + D-glucosamine 6-phosphate → N-acetyl-D-glucosamine 6-phosphate(2-) + coenzyme A(4-) + H+ in the cytoplasm. N-acetylglucosamine-6-phosphate synthase, encoded by HGNC_19980.
- N-acetyl-D-mannosamine 6-phosphate(2-) + H2O + phosphoenolpyruvate → N-acetylneuraminic acid 9-phosphate + phosphate in the cytoplasm. N-Acetylneuraminate 9-phosphate pyruvate-lyase (pyruvate-phosphorylating) (EC 2.5.1.57), encoded by HGNC_19237.
- N-acetylneuraminic acid 9-phosphate + H2O → N-acetylneuraminate + phosphate in the cytoplasm. N-Acetylneuraminate 9-phosphate phosphohydrolase (EC 3.1.3.29), encoded by HGNC_124 or HGNC_16140 or HGNC_29609.
- N-acetylneuraminate + CTP(4-) → CMP-N-acetyl-beta-neuraminate(2-) + diphosphate(3-) in the cytoplasm. CMP sialic acid synthase, encoded by HGNC_18290.
- N-acetylneuraminate + CTP(4-) → CMP-N-acetyl-beta-neuraminate(2-) + diphosphate(3-) in the nucleus. CMP sialic acid synthase, nuclear (EC 2.7.7.43), encoded by HGNC_18290.
- H2O + UDP-N-acetyl-alpha-D-glucosamine(2-) → aldehydo-N-acetyl-D-mannosamine + H+ + UDP(3-) in the endoplasmic reticulum. UDP-N-acetyl-D-glucosamine 2-epimerase Aminosugars metabolism EC:5.1.3.14 (EC 3.2.1.183, 5.1.3.7), encoded by HGNC_23657.
- GDP-4-dehydro-6-deoxy-alpha-D-mannose(2-) + H+ + NADH(2-) → GDP-L-fucose(2-) + NAD(1-) in the cytoplasm. GDP-L-fucose:NADP+ 4-oxidoreductase (3,5-epimerizing) Fructose and mannose metabolism EC:1.1.1.271, encoded by HGNC_12390.